Lipopolysaccharide biosynthesis in Klebsiella pneumoniae subsp pneumoniae KPNIH5
Subsystem of AGORA2 Klebsiella pneumoniae subsp pneumoniae KPNIH5, a genome-scale metabolic model of Klebsiella pneumoniae subsp pneumoniae KPNIH5, version 2.01. It holds 30 reactions and 32 genes.
Reactions are grouped by the subsystem they have in other AGORA2 strains.

1. 3-deoxy-D-manno-octulosonic-acid 8-phosphate synthease, reversible (KDOPSr), EC 2.5.1.55
   D-Arabinose 5-phosphate + H2O + Phosphoenolpyruvate <-> 3-Deoxy-D-manno-octulosonate 8-phosphate + phosphate  (cytoplasm)
   Genes: KPNIH5_RS06555

2. 3-deoxy-manno-octulosonate-8-phosphatase (KDOPP), EC 3.1.3.45
   H2O + 3-Deoxy-D-manno-octulosonate 8-phosphate -> 3-Deoxy-D-manno-2-octulosonate + phosphate  (cytoplasm)
   Genes: KPNIH5_RS26595 or WP_002918405.1

3. 3-deoxy-manno-octulosonate cytidylyltransferase (KDOCT2), EC 2.7.7.38
   CTP + 3-Deoxy-D-manno-2-octulosonate -> CMP-3-deoxy-D-manno-octulosonate + Diphosphate  (cytoplasm)
   Genes: KPNIH5_RS24840 or WP_002898180.1 or WP_002889318.1 or KPNIH5_RS11250

4. 3-deoxy-D-manno-octulosonic acid transferase (CDOSKT), EC 2.4.99.13
   CMP-3-deoxy-D-manno-octulosonate + KDO-lipid IV(A) <-> CMP + H+ + KDO(2)-lipid IV(A)  (cytoplasm)

5. Endotoxin Synthesis (lauroyl transferase) (EDTXS1), EC 2.3.1.-
   Dodecanoyl-ACP (n-C12:0ACP) + KDO(2)-lipid IV(A) -> acyl carrier protein + KDO(2)-lipid IV(A) with laurate  (cytoplasm)
   Genes: WP_004150825.1 or WP_002892400.1 or KPNIH5_RS24285 or KPNIH5_RS20080 or KPNIH5_RS05855 or KPNIH5_RS23845

6. Endotoxin Synthesis (myristoyl transferase) (EDTXS2), EC 2.3.1.-
   KDO(2)-lipid IV(A) with laurate + Myristoyl-ACP (n-C14:0ACP) -> acyl carrier protein + KDO(2)-lipid (A)  (cytoplasm)
   Genes: WP_002911442.1

7. heptosyltransferase I (LPS core synthesis) (HEPT1), EC 2.4.1.-
   ADP-L-glycero-D-manno-heptose + KDO(2)-lipid (A) -> ADP + H+ + heptosyl-kdo2-lipidA  (cytoplasm)
   Genes: KPNIH5_RS08370

8. heptosyltransferase II (LPS core synthesis) (HEPT2), EC 2.4.1.-
   ADP-L-glycero-D-manno-heptose + heptosyl-kdo2-lipidA -> ADP + H+ + heptosyl-heptosyl-kdo2-lipidA  (cytoplasm)
   Genes: KPNIH5_RS08375

9. LPS heptose kinase I (LPS core synthesis) (HEPK1), EC 2.7.1.166
   ATP + heptosyl-heptosyl-kdo2-lipidA -> ADP + H+ + phospho-heptosyl-heptosyl-kdo2-lipidA  (cytoplasm)

10. heptosyltransferase III (LPS core synthesis) (HEPT3), EC 2.4.1.-
   ADP-L-glycero-D-manno-heptose + phospho-heptosyl-heptosyl-kdo2-lipidA -> ADP + H+ + heptosyl-phospho-heptosyl-heptosyl-kdo2-lipidA  (cytoplasm)
   Genes: KPNIH5_RS08345

11. LPS heptose kinase II (LPS core synthesis) (HEPK2), EC 2.7.1.167
   ATP + heptosyl-phospho-heptosyl-heptosyl-kdo2-lipidA -> ADP + H+ + phospho-heptosyl-phospho-heptosyl-heptosyl-kdo2-lipidA  (cytoplasm)

12. 3-deoxy-D-manno-octulosonic acid transferase III (LPS core biosynthesis) (MOAT3C), EC 2.4.99.12
   CMP-3-deoxy-D-manno-octulosonate + phospho-heptosyl-phospho-heptosyl-heptosyl-kdo2-lipidA -> CMP + H+ + kdo-phospho-heptosyl-phospho-heptosyl-heptosyl-kdo2-lipidA  (cytoplasm)
   Genes: KPNIH5_RS08365

13. rhamnosyltransferase I (LPS core biosynthesis) (RHAT1), EC 2.4.1.-
   dTDP-L-rhamnose + kdo-phospho-heptosyl-phospho-heptosyl-heptosyl-kdo2-lipidA -> dTDP + H+ + inner core oligosaccharide lipid A (E coli)  (cytoplasm)

14. glucosyltransferase I (LPS core synthesis) (GLCTR1), EC 2.4.1.-
   inner core oligosaccharide lipid A (E coli) + UDPglucose -> glucosyl-inner core oligosaccharide lipid A + H+ + UDP  (cytoplasm)
   Genes: KPNIH5_RS08340

15. galactosyltransferase I (LPS core synthesis) (GALT1), EC 2.4.1.-
   glucosyl-inner core oligosaccharide lipid A + UDPglucose -> galactosyl-glucosyl-inner core oligosaccharide lipid A + H+ + UDP  (cytoplasm)

16. glucosyltransferase II (LPS core synthesis) (GLCTR2), EC 2.4.1.-
   galactosyl-glucosyl-inner core oligosaccharide lipid A + UDPglucose -> glucosyl-galactosyl-glucosyl-inner core oligosaccharide lipid A + H+ + UDP  (cytoplasm)

17. glucosyltransferase III (LPS core synthesis) (GLCTR3), EC 2.4.1.-
   glucosyl-galactosyl-glucosyl-inner core oligosaccharide lipid A + UDPglucose -> glucosyl-glucosyl-galactosyl-glucosyl-inner core oligosaccharide lipid A + H+ + UDP  (cytoplasm)

18. heptosyltransferase IV (LPS core synthesis) (HEPT4), EC 2.4.1.56
   ADP-L-glycero-D-manno-heptose + glucosyl-glucosyl-galactosyl-glucosyl-inner core oligosaccharide lipid A -> ADP + core oligosaccharide lipid A + H+  (cytoplasm)

19. 3-deoxy-D-manno-octulosonic acid transferase (MOAT), EC 2.4.99.12
   CMP-3-deoxy-D-manno-octulosonate + 2,3,23-Tetrakis(beta-hydroxymyristoyl)-D-glucosaminyl-1,6-beta-D-glucosamine 1,4-bisphosphate -> CMP + H+ + KDO-lipid IV(A)  (cytoplasm)

20. sedoheptulose 7-phosphate isomerase (reversible) (S7PIr), EC 5.3.1.-
   Sedoheptulose 7-phosphate <-> D-Glycero-D-manno-heptose 7-phosphate  (cytoplasm)

21. D-glycero-D-manno-heptose 7-phosphate kinase (GMHEPK), EC 2.7.1.167, 2.7.7.70
   ATP + D-Glycero-D-manno-heptose 7-phosphate -> ADP + D-Glycero-D-manno-heptose 1,7-bisphosphate + H+  (cytoplasm)

22. D-glycero-D-manno-heptose 1,7-bisphosphate phosphatase (GMHEPPA), EC 3.1.3.82, 3.1.3.83
   D-Glycero-D-manno-heptose 1,7-bisphosphate + H2O -> D-Glycero-D-manno-heptose 1-phosphate + phosphate  (cytoplasm)
   Genes: KPNIH5_RS11120 or WP_002911505.1

23. D-glycero-D-manno-hepose 1-phosphate adenyltransferase (GMHEPAT), EC 2.7.1.167, 2.7.7.70
   ATP + D-Glycero-D-manno-heptose 1-phosphate + H+ -> ADP-D-glycero-D-manno-heptose + Diphosphate  (cytoplasm)

24. ADP-D-glycero-D-manno-heptose epimerase (AGMHE), EC 5.1.3.20
   ADP-D-glycero-D-manno-heptose -> ADP-L-glycero-D-manno-heptose  (cytoplasm)
   Genes: KPNIH5_RS08380

25. dTDP-4-dehydrorhamnose reductase, reversible (TDPDRRr), EC 1.1.1.133
   dTDP-4-dehydro-6-deoxy-L-mannose(2-) + H+ + NADPH <-> dTDP-L-rhamnose + NADP+  (cytoplasm)
   Genes: KPNIH5_RS02300 or KPNIH5_RS02300

26. UDP-3-O-acetylglucosamine deacetylase (UHGADA), EC 3.5.1.108
   H2O + UDP-3-O-(3-hydroxytetradecanoyl)-N-acetylglucosamine -> Acetate + UDP-3-O-(3-hydroxytetradecanoyl)-D-glucosamine  (cytoplasm)
   Genes: KPNIH5_RS22305 or WP_002888632.1

27. UDP-3-O-(3-hydroxymyristoyl)glucosamine acyltransferase (U23GAAT), EC 2.3.1.191
   (R)-3-Hydroxytetradecanoyl-[acyl-carrier protein] + UDP-3-O-(3-hydroxytetradecanoyl)-D-glucosamine -> acyl carrier protein + H+ + UDP-2,3-bis(3-hydroxytetradecanoyl)glucosamine  (cytoplasm)
   Genes: KPNIH5_RS11230

28. Lipid A disaccaride synthase (LPADSS), EC 2.4.1.182
   2,3-Bis(3-hydroxytetradecanoyl)-beta-D-glucosaminyl 1-phosphate + UDP-2,3-bis(3-hydroxytetradecanoyl)glucosamine -> H+ + Lipid A Disaccharide + UDP  (cytoplasm)
   Genes: KPNIH5_RS11215 or WP_002889374.1

29. Tetraacyldisaccharide 4kinase (TDSK), EC 2.7.1.130
   ATP + Lipid A Disaccharide -> ADP + H+ + 2,3,23-Tetrakis(beta-hydroxymyristoyl)-D-glucosaminyl-1,6-beta-D-glucosamine 1,4-bisphosphate  (cytoplasm)
   Genes: KPNIH5_RS24855 or WP_002898174.1

30. UDP-sugar hydrolase (USHD), EC 3.6.1.45
   H2O + UDP-2,3-bis(3-hydroxytetradecanoyl)glucosamine -> 2 H+ + 2,3-Bis(3-hydroxytetradecanoyl)-beta-D-glucosaminyl 1-phosphate + UMP  (cytoplasm)
   Genes: WP_004151320.1 or KPNIH5_RS23430

Genes: KPNIH5_RS08380, WP_004150825.1, WP_002892400.1, KPNIH5_RS24285, KPNIH5_RS20080, KPNIH5_RS05855, KPNIH5_RS23845, WP_002911442.1, KPNIH5_RS08340, KPNIH5_RS11120, WP_002911505.1, KPNIH5_RS08370, KPNIH5_RS08375, KPNIH5_RS08345, KPNIH5_RS24840, WP_002898180.1, WP_002889318.1, KPNIH5_RS11250, KPNIH5_RS26595, WP_002918405.1, KPNIH5_RS06555, KPNIH5_RS11215, WP_002889374.1, KPNIH5_RS08365, KPNIH5_RS02300, KPNIH5_RS24855, WP_002898174.1, KPNIH5_RS11230, KPNIH5_RS22305, WP_002888632.1, WP_004151320.1, KPNIH5_RS23430